Glyoxylate and dicarboxylate metabolism in an organism or community that the file does not name
Subsystem of SRR9222138.asm1 (Gibbons-Lab/2021_microbiome_course_data), a genome-scale metabolic model of an organism or community that the file does not name. It holds 5 reactions and 6 genes.
The model file names no subsystems; reactions are grouped by the subsystem or pathway that their identifiers have in BiGG, VMH, KEGG or MetaCyc, so a group may be only a fragment of its pathway.

1. 2-dehydro-3-deoxy-phosphogluconate aldolase (DDPGA), EC 4.1.3.16, 4.1.3.42
   4 Hydroxy 2 oxoglutarate ⇌ Glyoxylate + Pyruvate  (cytosol)
   Genes: k141_30_21 and k141_58_5

2. Glyoxylate oxidase (GLXO1)
   Glyoxylate + H2O + NAD+ → 2 H+ + NADH + Oxalate  (cytosol)
   Genes: k141_119_36

3. Serine-glyoxilate aminotransferase (SPT_syn), EC 2.6.1.45
   Glyoxylate + L-Serine ⇌ Glycine + Hydroxypyruvate  (cytosol)

4. Glycolate oxidase (GLYCTO1), EC 1.1.3.15
   Glycolate + O2 → Glyoxylate + Hydrogen peroxide  (cytosol)
   Genes: k141_61_102

5. (3R)-3-Hydroxybutanoyl-CoA hydro-lyase (HBCHLR), EC 4.2.1.55
   (R)-3-Hydroxybutyryl-CoA ⇌ Crotonoyl-CoA + H2O  (cytosol)
   Genes: k141_139_19 or k141_82_335

Genes: k141_30_21, k141_58_5, k141_119_36, k141_61_102, k141_139_19, k141_82_335